A KEGG organism pathway
Organism: Thiomicrospira cyclica (Prokaryotes > Bacteria > other Gammaproteobacteria > Thiomicrospira)
Derived from the reference map by orthology, which does not show that the pathway is active here.

Reaction sequence 1:
1) L-Glutamate => L-Glutamyl-tRNA(Glu). tRNA(Glu) + L-Glutamate + ATP <=> L-Glutamyl-tRNA(Glu) + Diphosphate + AMP (R05578, EC 6.1.1.17). Catalysed by glutamyl-tRNA synthetase: Thicy_0522.
2) L-Glutamyl-tRNA(Glu) => (S)-4-Amino-5-oxopentanoate. L-Glutamyl-tRNA(Glu) + NADPH + H+ <=> (S)-4-Amino-5-oxopentanoate + tRNA(Glu) + NADP+ (R04109, EC 1.2.1.70). Catalysed by glutamyl-tRNA reductase: Thicy_0607.
3) (S)-4-Amino-5-oxopentanoate => 5-Aminolevulinate. 5-Aminolevulinate <=> (S)-4-Amino-5-oxopentanoate (R02272, EC 5.4.3.8). Catalysed by glutamate-1-semialdehyde 2,1-aminomutase: Thicy_0432.
4) 5-Aminolevulinate => Porphobilinogen. 2 5-Aminolevulinate <=> Porphobilinogen + 2 H2O (R00036, EC 4.2.1.24). Catalysed by porphobilinogen synthase: Thicy_0049.
5) Porphobilinogen => Hydroxymethylbilane. 4 Porphobilinogen + H2O <=> Hydroxymethylbilane + 4 Ammonia (R00084, EC 2.5.1.61). Catalysed by hydroxymethylbilane synthase: Thicy_1631.
6) Hydroxymethylbilane => Uroporphyrinogen III. Hydroxymethylbilane <=> Uroporphyrinogen III + H2O (R03165, EC 4.2.1.75). Catalysed by uroporphyrinogen-III synthase: Thicy_1630.
7) Uroporphyrinogen III => Coproporphyrinogen III. Uroporphyrinogen III <=> Coproporphyrinogen III + 4 CO2 (R03197, EC 4.1.1.37). Catalysed by uroporphyrinogen decarboxylase: Thicy_1582.
8) Coproporphyrinogen III => Protoporphyrinogen IX. Coproporphyrinogen III + Oxygen <=> Protoporphyrinogen IX + 2 CO2 + 2 H2O (R03220, EC 1.3.3.3). Catalysed by coproporphyrinogen III oxidase: Thicy_1652. Alternatively: Coproporphyrinogen III + 2 S-Adenosyl-L-methionine <=> Protoporphyrinogen IX + 2 CO2 + 2 L-Methionine + 2 5'-Deoxyadenosine (R06895, EC 1.3.98.3). Catalysed by oxygen-independent coproporphyrinogen III oxidase: Thicy_1170.
9) Protoporphyrinogen IX => Protoporphyrin. Protoporphyrinogen IX + 3 Acceptor <=> Protoporphyrin + 3 Reduced acceptor (R12605, EC 1.3.99.-). Catalysed by protoporphyrinogen IX oxidase: Thicy_0654.
10) Protoporphyrin => Heme. Protoporphyrin + Fe2+ <=> Heme + 2 H+ (R00310, EC 4.98.1.1). Catalysed by protoporphyrin/coproporphyrin ferrochelatase: Thicy_1442.

Reaction sequence 2:
1) Malonyl-[acyl-carrier protein] => Malonyl-[acp] methyl ester. S-Adenosyl-L-methionine + Malonyl-[acyl-carrier protein] <=> S-Adenosyl-L-homocysteine + Malonyl-[acp] methyl ester (R09543, EC 2.1.1.197). Catalysed by malonyl-CoA O-methyltransferase: Thicy_1567.
2) Malonyl-[acp] methyl ester => 3-Ketoglutaryl-[acp] methyl ester. Malonyl-[acp] methyl ester + Malonyl-[acyl-carrier protein] <=> 3-Ketoglutaryl-[acp] methyl ester + CO2 + Acyl-carrier protein (R10115, EC 2.3.1.179, 2.3.1.41). Catalysed by 3-oxoacyl-[acyl-carrier-protein] synthase I: Thicy_0266; 3-oxoacyl-[acyl-carrier-protein] synthase II: Thicy_1141.
3) 3-Ketoglutaryl-[acp] methyl ester => 3-Hydroxyglutaryl-[acp] methyl ester. 3-Ketoglutaryl-[acp] methyl ester + NADPH + H+ <=> 3-Hydroxyglutaryl-[acp] methyl ester + NADP+ (R10116, EC 1.1.1.100). Catalysed by 3-oxoacyl-[acyl-carrier protein] reductase: Thicy_1143.
4) 3-Hydroxyglutaryl-[acp] methyl ester => Enoylglutaryl-[acp] methyl ester. 3-Hydroxyglutaryl-[acp] methyl ester <=> Enoylglutaryl-[acp] methyl ester + H2O (R10117, EC 4.2.1.59). Catalysed by 3-hydroxyacyl-[acyl-carrier-protein] dehydratase: Thicy_0961.
5) Enoylglutaryl-[acp] methyl ester => Glutaryl-[acp] methyl ester. Enoylglutaryl-[acp] methyl ester + NADPH + H+ <=> Glutaryl-[acp] methyl ester + NADP+ (R10118, EC 1.3.1.10). Catalysed by enoyl-[acyl-carrier protein] reductase I: Thicy_0857.
6) Glutaryl-[acp] methyl ester => 3-Ketopimeloyl-[acp] methyl ester. Glutaryl-[acp] methyl ester + Malonyl-[acyl-carrier protein] <=> 3-Ketopimeloyl-[acp] methyl ester + CO2 + Acyl-carrier protein (R10119, EC 2.3.1.179, 2.3.1.41). Catalysed by 3-oxoacyl-[acyl-carrier-protein] synthase I: Thicy_0266; 3-oxoacyl-[acyl-carrier-protein] synthase II: Thicy_1141.
7) 3-Ketopimeloyl-[acp] methyl ester => 3-Hydroxypimeloyl-[acp] methyl ester. 3-Ketopimeloyl-[acp] methyl ester + NADPH + H+ <=> 3-Hydroxypimeloyl-[acp] methyl ester + NADP+ (R10120, EC 1.1.1.100). Catalysed by 3-oxoacyl-[acyl-carrier protein] reductase: Thicy_1143.
8) 3-Hydroxypimeloyl-[acp] methyl ester => Enoylpimeloyl-[acp] methyl ester. 3-Hydroxypimeloyl-[acp] methyl ester <=> Enoylpimeloyl-[acp] methyl ester + H2O (R10121, EC 4.2.1.59). Catalysed by 3-hydroxyacyl-[acyl-carrier-protein] dehydratase: Thicy_0961.
9) Enoylpimeloyl-[acp] methyl ester => Pimeloyl-[acyl-carrier protein] methyl ester. Enoylpimeloyl-[acp] methyl ester + NADPH + H+ <=> Pimeloyl-[acyl-carrier protein] methyl ester + NADP+ (R10122, EC 1.3.1.10). Catalysed by enoyl-[acyl-carrier protein] reductase I: Thicy_0857.
10) Pimeloyl-[acyl-carrier protein] methyl ester => Pimeloyl-[acyl-carrier protein]. Pimeloyl-[acyl-carrier protein] methyl ester + H2O <=> Pimeloyl-[acyl-carrier protein] + Methanol (R09725, EC 3.1.1.85). Catalysed by pimeloyl-[acyl-carrier protein] methyl ester esterase: Thicy_1568.

Reaction sequence 3:
1) L-Glutamyl-tRNA(Glu) => (S)-4-Amino-5-oxopentanoate. Reaction R04109 (Thicy_0607), as in step 2 of reaction sequence 1.
2) (S)-4-Amino-5-oxopentanoate => 5-Aminolevulinate. Reaction R02272 (Thicy_0432), as in step 3 of reaction sequence 1.
3) 5-Aminolevulinate => Porphobilinogen. Reaction R00036 (Thicy_0049), as in step 4 of reaction sequence 1.
4) Porphobilinogen => Hydroxymethylbilane. Reaction R00084 (Thicy_1631), as in step 5 of reaction sequence 1.
5) Hydroxymethylbilane => Uroporphyrinogen III. Reaction R03165 (Thicy_1630), as in step 6 of reaction sequence 1.
6) Uroporphyrinogen III => Precorrin 2. 2 S-Adenosyl-L-methionine + Uroporphyrinogen III <=> 2 S-Adenosyl-L-homocysteine + Precorrin 2 (R03194, EC 2.1.1.107). Catalysed by uroporphyrin-III C-methyltransferase / precorrin-2 dehydrogenase / sirohydrochlorin ferrochelatase: Thicy_0785.
7) Precorrin 2 => Sirohydrochlorin. Precorrin 2 + NAD+ <=> Sirohydrochlorin + NADH + H+ (R03947, EC 1.3.1.76). Catalysed by uroporphyrin-III C-methyltransferase / precorrin-2 dehydrogenase / sirohydrochlorin ferrochelatase: Thicy_0785.
8) Sirohydrochlorin => Siroheme. Siroheme + 2 H+ <=> Fe2+ + Sirohydrochlorin (R02864, EC 4.99.1.4). Catalysed by uroporphyrin-III C-methyltransferase / precorrin-2 dehydrogenase / sirohydrochlorin ferrochelatase: Thicy_0785.

Reaction sequence 4:
1) UMP <=> UDP. ATP + UMP <=> ADP + UDP (R00158, EC 2.7.4.22). Catalysed by uridylate kinase: Thicy_0969.
2) UDP <=> UTP. ATP + UDP <=> ADP + UTP (R00156, EC 2.7.4.6). Catalysed by nucleoside-diphosphate kinase: Thicy_0234.
3) UTP => CTP. ATP + UTP + Ammonia <=> ADP + Orthophosphate + CTP (R00571, EC 6.3.4.2). Catalysed by CTP synthase: Thicy_0709. Alternatively: ATP + UTP + L-Glutamine + H2O <=> ADP + Orthophosphate + CTP + L-Glutamate (R00573, EC 6.3.4.2). Catalysed by CTP synthase: Thicy_0709.
4) CTP <=> CDP. ATP + CDP <=> ADP + CTP (R00570, EC 2.7.4.6). Catalysed by nucleoside-diphosphate kinase: Thicy_0234.

Reaction sequence 5:
1) Pantothenate => D-4'-Phosphopantothenate. ATP + Pantothenate <=> ADP + D-4'-Phosphopantothenate (R03018, EC 2.7.1.33). Catalysed by type III pantothenate kinase: Thicy_0264.
2) D-4'-Phosphopantothenate => (R)-4'-Phosphopantothenoyl-L-cysteine. CTP + D-4'-Phosphopantothenate + L-Cysteine <=> CMP + Diphosphate + (R)-4'-Phosphopantothenoyl-L-cysteine (R04231, EC 6.3.2.5). Catalysed by phosphopantothenoylcysteine decarboxylase / phosphopantothenate---cysteine ligase: Thicy_0155.
3) (R)-4'-Phosphopantothenoyl-L-cysteine => Pantetheine 4'-phosphate. (R)-4'-Phosphopantothenoyl-L-cysteine <=> Pantetheine 4'-phosphate + CO2 (R03269, EC 4.1.1.36). Catalysed by phosphopantothenoylcysteine decarboxylase / phosphopantothenate---cysteine ligase: Thicy_0155.
4) Pantetheine 4'-phosphate => Dephospho-CoA. ATP + Pantetheine 4'-phosphate <=> Diphosphate + Dephospho-CoA (R03035, EC 2.7.7.3). Catalysed by pantetheine-phosphate adenylyltransferase: Thicy_0272.
5) Dephospho-CoA => CoA. ATP + Dephospho-CoA <=> ADP + CoA (R00130, EC 2.7.1.24). Catalysed by dephospho-CoA kinase: Thicy_0208.

Reaction sequence 6:
1) Pimeloyl-[acyl-carrier protein] => 8-Amino-7-oxononanoate. Pimeloyl-[acyl-carrier protein] + L-Alanine <=> 8-Amino-7-oxononanoate + Acyl-carrier protein + CO2 (R10124, EC 2.3.1.47). Catalysed by 8-amino-7-oxononanoate synthase: Thicy_1571.
2) New starting compound: Pimeloyl-CoA => 8-Amino-7-oxononanoate. Pimeloyl-CoA + L-Alanine <=> 8-Amino-7-oxononanoate + CoA + CO2 (R03210, EC 2.3.1.47). Catalysed by 8-amino-7-oxononanoate synthase: Thicy_1571.
3) 8-Amino-7-oxononanoate => 7,8-Diaminononanoate. S-Adenosyl-L-methionine + 8-Amino-7-oxononanoate <=> S-Adenosyl-4-methylthio-2-oxobutanoate + 7,8-Diaminononanoate (R03231, EC 2.6.1.62). Catalysed by adenosylmethionine---8-amino-7-oxononanoate aminotransferase: Thicy_0107.
4) 7,8-Diaminononanoate => Dethiobiotin. ATP + 7,8-Diaminononanoate + CO2 <=> ADP + Orthophosphate + Dethiobiotin (R03182, EC 6.3.3.3). Catalysed by dethiobiotin synthetase: Thicy_0095.
5) Dethiobiotin => Biotin. Dethiobiotin + Sulfur donor + 2 S-Adenosyl-L-methionine + 2 e- + 2 H+ <=> Biotin + 2 L-Methionine + 2 5'-Deoxyadenosine (R01078, EC 2.8.1.6). Catalysed by biotin synthase: Thicy_1572.

Reaction sequence 7:
1) IMP => N6-(1,2-Dicarboxyethyl)-AMP. GTP + IMP + L-Aspartate <=> GDP + Orthophosphate + N6-(1,2-Dicarboxyethyl)-AMP (R01135, EC 6.3.4.4). Catalysed by adenylosuccinate synthase: Thicy_0517.
2) N6-(1,2-Dicarboxyethyl)-AMP => AMP. N6-(1,2-Dicarboxyethyl)-AMP <=> Fumarate + AMP (R01083, EC 4.3.2.2). Catalysed by adenylosuccinate lyase: Thicy_0663.
3) AMP => ADP. ATP + AMP <=> 2 ADP (R00127, EC 2.7.4.3). Catalysed by adenylate kinase: Thicy_0020.
4) ADP => ATP. ATP + NDP <=> ADP + Nucleoside triphosphate (R00331, EC 2.7.4.6). Catalysed by nucleoside-diphosphate kinase: Thicy_0234.

Reaction sequence 8:
1) Octanoyl-[acp] => [Lipoyl-carrier protein E2]-N6-octanoyl-L-lysine. Octanoyl-[acp] + Lipoyl-carrier protein E2 <=> [Lipoyl-carrier protein E2]-N6-octanoyl-L-lysine + Acyl-carrier protein (R12427, EC 2.3.1.181). Catalysed by lipoyl(octanoyl) transferase: Thicy_1259.
2) [Lipoyl-carrier protein E2]-N6-octanoyl-L-lysine => Enzyme N6-(dihydrolipoyl)lysine. [Lipoyl-carrier protein E2]-N6-octanoyl-L-lysine + [Fe-S] cluster scaffold protein carrying a [4Fe-4S]2+ cluster + 2 S-Adenosyl-L-methionine + 2 Reduced [2Fe-2S] ferredoxin + 8 H+ <=> Enzyme N6-(dihydrolipoyl)lysine + [Fe-S] cluster scaffold protein + 2 Hydrogen sulfide + 4 Fe2+ + 2 L-Methionine + 2 5'-Deoxyadenosine + 2 Oxidized [2Fe-2S] ferredoxin (R12423, EC 2.8.1.8). Catalysed by lipoyl synthase: Thicy_1260.
3) From the substrate of step 1: Octanoyl-[acp] => [Glycine cleavage system H]-N6-octanoyl-L-lysine. Octanoyl-[acp] + Glycine cleavage system H <=> [Glycine cleavage system H]-N6-octanoyl-L-lysine + Acyl-carrier protein (R12428, EC 2.3.1.181). Catalysed by lipoyl(octanoyl) transferase: Thicy_1259.
4) [Glycine cleavage system H]-N6-octanoyl-L-lysine => Dihydrolipoylprotein. [Glycine cleavage system H]-N6-octanoyl-L-lysine + [Fe-S] cluster scaffold protein carrying a [4Fe-4S]2+ cluster + 2 S-Adenosyl-L-methionine + 2 Reduced [2Fe-2S] ferredoxin + 8 H+ <=> Dihydrolipoylprotein + [Fe-S] cluster scaffold protein + 2 Hydrogen sulfide + 4 Fe2+ + 2 L-Methionine + 2 5'-Deoxyadenosine + 2 Oxidized [2Fe-2S] ferredoxin (R12424, EC 2.8.1.8). Catalysed by lipoyl synthase: Thicy_1260.

Reaction sequence 9:
1) L-Glutamate => gamma-L-Glutamyl-L-cysteine. ATP + L-Glutamate + L-Cysteine <=> ADP + Orthophosphate + gamma-L-Glutamyl-L-cysteine (R00894, EC 6.3.2.2). Catalysed by glutamate---cysteine ligase: Thicy_1338.
2) gamma-L-Glutamyl-L-cysteine => Glutathione. ATP + gamma-L-Glutamyl-L-cysteine + Glycine <=> ADP + Orthophosphate + Glutathione (R00497, EC 6.3.2.3). Catalysed by glutathione synthase: Thicy_0325.

Reaction sequence 10 (genes listed for only part of it):
1) GTP => 2,5-Diamino-6-(5-phospho-D-ribosylamino)pyrimidin-4(3H)-one. GTP + 4 H2O <=> Formate + 2,5-Diamino-6-(5-phospho-D-ribosylamino)pyrimidin-4(3H)-one + 2 Orthophosphate (R00425, EC 3.5.4.25). Catalysed by 3,4-dihydroxy 2-butanone 4-phosphate synthase / GTP cyclohydrolase II: Thicy_1038.
2) 2,5-Diamino-6-(5-phospho-D-ribosylamino)pyrimidin-4(3H)-one => 5-Amino-6-(5'-phosphoribosylamino)uracil. 2,5-Diamino-6-(5-phospho-D-ribosylamino)pyrimidin-4(3H)-one + H2O <=> 5-Amino-6-(5'-phosphoribosylamino)uracil + Ammonia (R03459, EC 3.5.4.26). Catalysed by diaminohydroxyphosphoribosylaminopyrimidine deaminase / 5-amino-6-(5-phosphoribosylamino)uracil reductase: Thicy_1040.
3) 5-Amino-6-(5'-phosphoribosylamino)uracil => 5-Amino-6-(5'-phospho-D-ribitylamino)uracil. 5-Amino-6-(5'-phospho-D-ribitylamino)uracil + NADP+ <=> 5-Amino-6-(5'-phosphoribosylamino)uracil + NADPH + H+ (R03458, EC 1.1.1.193). Catalysed by diaminohydroxyphosphoribosylaminopyrimidine deaminase / 5-amino-6-(5-phosphoribosylamino)uracil reductase: Thicy_1040.
4) 5-Amino-6-(5'-phospho-D-ribitylamino)uracil => 5-Amino-6-(1-D-ribitylamino)uracil. Reaction R07280. No gene is listed for this step.
5) New starting compound: D-Ribulose 5-phosphate => L-3,4-Dihydroxybutan-2-one 4-phosphate. D-Ribulose 5-phosphate <=> L-3,4-Dihydroxybutan-2-one 4-phosphate + Formate (R07281, EC 4.1.99.12). Catalysed by 3,4-dihydroxy 2-butanone 4-phosphate synthase / GTP cyclohydrolase II: Thicy_1038.
6) 5-Amino-6-(1-D-ribitylamino)uracil + L-3,4-Dihydroxybutan-2-one 4-phosphate => 6,7-Dimethyl-8-(D-ribityl)lumazine. 5-Amino-6-(1-D-ribitylamino)uracil + L-3,4-Dihydroxybutan-2-one 4-phosphate <=> 6,7-Dimethyl-8-(D-ribityl)lumazine + 2 H2O + Orthophosphate (R04457, EC 2.5.1.78). Catalysed by 6,7-dimethyl-8-ribityllumazine synthase: Thicy_1037.
7) 6,7-Dimethyl-8-(D-ribityl)lumazine => Riboflavin. 2 6,7-Dimethyl-8-(D-ribityl)lumazine <=> Riboflavin + 5-Amino-6-(1-D-ribitylamino)uracil (R00066, EC 2.5.1.9). Catalysed by riboflavin synthase: Thicy_1039.
8) Riboflavin => FMN. ATP + Riboflavin <=> ADP + FMN (R00549, EC 2.7.1.26). Catalysed by riboflavin kinase / FMN adenylyltransferase: Thicy_1177.
9) FMN => FAD. ATP + FMN <=> Diphosphate + FAD (R00161, EC 2.7.7.2). Catalysed by riboflavin kinase / FMN adenylyltransferase: Thicy_1177.

Reaction sequence 11 (genes listed for only part of it):
1) Chorismate <=> 4-Hydroxybenzoate. 4-Hydroxybenzoate + Pyruvate <=> Chorismate (R01302, EC 4.1.3.40). Catalysed by chorismate lyase: Thicy_0041.
2) 4-Hydroxybenzoate + all-trans-Polyprenyl diphosphate => 4-Hydroxy-3-polyprenylbenzoate. all-trans-Polyprenyl diphosphate + 4-Hydroxybenzoate <=> 4-Hydroxy-3-polyprenylbenzoate + Diphosphate (R05000, EC 2.5.1.39). Catalysed by 4-hydroxybenzoate polyprenyltransferase: Thicy_1603.
3) 4-Hydroxy-3-polyprenylbenzoate => 2-Polyprenylphenol. Reaction R04985. No gene is listed for this step.
4) 2-Polyprenylphenol => 2-Polyprenyl-6-hydroxyphenol. 2-Polyprenylphenol + NADPH + H+ + Oxygen <=> 2-Polyprenyl-6-hydroxyphenol + NADP+ + H2O (R08768, EC 1.14.13.240). Catalysed by 2-polyprenylphenol 6-hydroxylase: Thicy_1156.
5) 2-Polyprenyl-6-hydroxyphenol => 2-Polyprenyl-6-methoxyphenol. 2-Polyprenyl-6-hydroxyphenol + S-Adenosyl-L-methionine <=> 2-Polyprenyl-6-methoxyphenol + S-Adenosyl-L-homocysteine (R08769, EC 2.1.1.222). Catalysed by 2-polyprenyl-6-hydroxyphenyl methylase / 3-demethylubiquinone-9 3-methyltransferase: Thicy_0821.
6) 2-Polyprenyl-6-methoxyphenol => 2-Methoxy-6-all-trans-polyprenyl-1,4-benzoquinol. 2-Polyprenyl-6-methoxyphenol + Oxygen <=> 2-Methoxy-6-all-trans-polyprenyl-1,4-benzoquinol + H2O (R12658, EC 1.14.13.-). Catalysed by 2-octaprenyl-6-methoxyphenol hydroxylase: Thicy_1157.
7) 2-Methoxy-6-all-trans-polyprenyl-1,4-benzoquinol => 5-Methoxy-2-methyl-3-(all-trans-polyprenyl)benzene-1,4-diol. S-Adenosyl-L-methionine + 2-Methoxy-6-all-trans-polyprenyl-1,4-benzoquinol <=> S-Adenosyl-L-homocysteine + 5-Methoxy-2-methyl-3-(all-trans-polyprenyl)benzene-1,4-diol (R09737, EC 2.1.1.201). Catalysed by demethylmenaquinone methyltransferase / 2-methoxy-6-polyprenyl-1,4-benzoquinol methylase: Thicy_0365.
8) 5-Methoxy-2-methyl-3-(all-trans-polyprenyl)benzene-1,4-diol => 3-Demethylubiquinol. Reaction R12067. No gene is listed for this step.
9) 3-Demethylubiquinol => Ubiquinol. S-Adenosyl-L-methionine + 3-Demethylubiquinol <=> S-Adenosyl-L-homocysteine + Ubiquinol (R12657, EC 2.1.1.64). Catalysed by 2-polyprenyl-6-hydroxyphenyl methylase / 3-demethylubiquinone-9 3-methyltransferase: Thicy_0821.

Reaction sequence 12 (genes listed for only part of it):
1) GTP => 2,5-Diamino-6-(5-phospho-D-ribosylamino)pyrimidin-4(3H)-one. Reaction R00425 (Thicy_1038), as in step 1 of reaction sequence 10.
2) 2,5-Diamino-6-(5-phospho-D-ribosylamino)pyrimidin-4(3H)-one => Dihydroneopterin phosphate. Reaction R11072. No gene is listed for this step.
3) Dihydroneopterin phosphate => 7,8-Dihydroneopterin. Reaction R04621. No gene is listed for this step.
4) 7,8-Dihydroneopterin => 6-(Hydroxymethyl)-7,8-dihydropterin. 7,8-Dihydroneopterin <=> Glycolaldehyde + 6-(Hydroxymethyl)-7,8-dihydropterin (R03504, EC 4.1.2.25). Catalysed by 7,8-dihydroneopterin aldolase/epimerase/oxygenase: Thicy_1363.
5) 6-(Hydroxymethyl)-7,8-dihydropterin => 6-Hydroxymethyl-7,8-dihydropterin diphosphate. ATP + 6-(Hydroxymethyl)-7,8-dihydropterin <=> AMP + 6-Hydroxymethyl-7,8-dihydropterin diphosphate (R03503, EC 2.7.6.3). Catalysed by 2-amino-4-hydroxy-6-hydroxymethyldihydropteridine diphosphokinase: Thicy_1244.
6) From the product of step 4: 6-(Hydroxymethyl)-7,8-dihydropterin => Dihydropteroate. 6-(Hydroxymethyl)-7,8-dihydropterin + 4-Aminobenzoate <=> Dihydropteroate + H2O (R03066, EC 2.5.1.15). Catalysed by dihydropteroate synthase: Thicy_0633.
7) From the product of step 5: 6-Hydroxymethyl-7,8-dihydropterin diphosphate => Dihydropteroate. 6-Hydroxymethyl-7,8-dihydropterin diphosphate + 4-Aminobenzoate <=> Diphosphate + Dihydropteroate (R03067, EC 2.5.1.15). Catalysed by dihydropteroate synthase: Thicy_0633.
8) Dihydropteroate => Dihydrofolate. ATP + Dihydropteroate + L-Glutamate <=> ADP + Orthophosphate + Dihydrofolate (R02237, EC 6.3.2.12, 6.3.2.17). Catalysed by dihydrofolate synthase / folylpolyglutamate synthase: Thicy_0626.
9) Dihydrofolate <=> Tetrahydrofolate. Tetrahydrofolate + NAD+ <=> Dihydrofolate + NADH + H+ (R00936, EC 1.5.1.3). Catalysed by dihydrofolate reductase: Thicy_0316. Alternatively: Tetrahydrofolate + NADP+ <=> Dihydrofolate + NADPH + H+ (R00939, EC 1.5.1.3). Catalysed by dihydrofolate reductase: Thicy_0316.

Reaction sequence 13:
1) L-Glutamine => Carbamoyl phosphate. 2 ATP + L-Glutamine + HCO3- + H2O <=> 2 ADP + Orthophosphate + L-Glutamate + Carbamoyl phosphate (R00575, EC 6.3.5.5). Catalysed by carbamoyl-phosphate synthase large subunit: Thicy_1053; carbamoyl-phosphate synthase small subunit: Thicy_1054.
2) Carbamoyl phosphate => N-Carbamoyl-L-aspartate. Carbamoyl phosphate + L-Aspartate <=> Orthophosphate + N-Carbamoyl-L-aspartate (R01397, EC 2.1.3.2). Catalysed by aspartate carbamoyltransferase catalytic subunit: Thicy_0320.
3) N-Carbamoyl-L-aspartate => (S)-Dihydroorotate. (S)-Dihydroorotate + H2O <=> N-Carbamoyl-L-aspartate (R01993, EC 3.5.2.3). Catalysed by dihydroorotase: Thicy_0298, Thicy_0319.
4) (S)-Dihydroorotate => Orotate. (S)-Dihydroorotate + NAD+ <=> Orotate + H+ + NADH (R01869, EC 1.3.1.14). Catalysed by dihydroorotate dehydrogenase (NAD+) catalytic subunit: Thicy_0261.
5) Orotate + 5-Phospho-alpha-D-ribose 1-diphosphate => Orotidine 5'-phosphate. Orotidine 5'-phosphate + Diphosphate <=> Orotate + 5-Phospho-alpha-D-ribose 1-diphosphate (R01870, EC 2.4.2.10). Catalysed by orotate phosphoribosyltransferase: Thicy_0277.
6) Orotidine 5'-phosphate => UMP. Orotidine 5'-phosphate <=> UMP + CO2 (R00965, EC 4.1.1.23). Catalysed by orotidine-5'-phosphate decarboxylase: Thicy_0810.

Reaction sequence 14 (genes listed for only part of it):
1) D-Erythrose 4-phosphate <=> 4-Phospho-D-erythronate. Reaction R01825. No gene is listed for this step.
2) 4-Phospho-D-erythronate <=> 2-Oxo-3-hydroxy-4-phosphobutanoate. 4-Phospho-D-erythronate + NAD+ <=> 2-Oxo-3-hydroxy-4-phosphobutanoate + NADH + H+ (R04210, EC 1.1.1.290). Catalysed by erythronate-4-phosphate dehydrogenase: Thicy_1405.
3) 2-Oxo-3-hydroxy-4-phosphobutanoate <=> O-Phospho-4-hydroxy-L-threonine. O-Phospho-4-hydroxy-L-threonine + 2-Oxoglutarate <=> 2-Oxo-3-hydroxy-4-phosphobutanoate + L-Glutamate (R05085, EC 2.6.1.52). Catalysed by phosphoserine aminotransferase: Thicy_0819.
4) O-Phospho-4-hydroxy-L-threonine => 2-Amino-3-oxo-4-phosphonooxybutyrate. O-Phospho-4-hydroxy-L-threonine + NAD+ <=> 2-Amino-3-oxo-4-phosphonooxybutyrate + NADH + H+ (R05681, EC 1.1.1.262). Catalysed by 4-hydroxythreonine-4-phosphate dehydrogenase: Thicy_1268.
5) 2-Amino-3-oxo-4-phosphonooxybutyrate => 3-Amino-2-oxopropyl phosphate. 2-Amino-3-oxo-4-phosphonooxybutyrate <=> 3-Amino-2-oxopropyl phosphate + CO2 (R07406, EC 1.1.1.262). Catalysed by 4-hydroxythreonine-4-phosphate dehydrogenase: Thicy_1268.
6) 3-Amino-2-oxopropyl phosphate => Pyridoxine phosphate. 3-Amino-2-oxopropyl phosphate + 1-Deoxy-D-xylulose 5-phosphate <=> Pyridoxine phosphate + Orthophosphate + 2 H2O (R05838, EC 2.6.99.2). Catalysed by pyridoxine 5-phosphate synthase: Thicy_0882.
7) Pyridoxine phosphate => Pyridoxal phosphate. Pyridoxine phosphate + Oxygen <=> Hydrogen peroxide + Pyridoxal phosphate (R00278, EC 1.4.3.5). Catalysed by pyridoxamine 5'-phosphate oxidase: Thicy_1182.

Reaction sequence 15 (genes listed for only part of it):
1) Sulfur-carrier protein => Adenylyl-[sulfur-carrier protein]. Reaction R07459. No gene is listed for this step.
2) Adenylyl-[sulfur-carrier protein] => Thiocarboxy-[sulfur-carrier protein]. Reaction R07461. No gene is listed for this step.
3) New starting compound: Glycine => Iminoglycine. Glycine + Oxygen <=> Iminoglycine + Hydrogen peroxide (R07463, EC 1.4.3.19). Catalysed by glycine oxidase: Thicy_1596.
4) 1-Deoxy-D-xylulose 5-phosphate + Iminoglycine + Thiocarboxy-[sulfur-carrier protein] => 2-[(2R,5Z)-2-Carboxy-4-methylthiazol-5(2H)-ylidene]ethyl phosphate. 1-Deoxy-D-xylulose 5-phosphate + Iminoglycine + Thiocarboxy-[sulfur-carrier protein] <=> 2-[(2R,5Z)-2-Carboxy-4-methylthiazol-5(2H)-ylidene]ethyl phosphate + Sulfur-carrier protein + 2 H2O (R10247, EC 2.8.1.10). Catalysed by thiazole synthase: Thicy_1598.
5) 2-[(2R,5Z)-2-Carboxy-4-methylthiazol-5(2H)-ylidene]ethyl phosphate => 2-(2-Carboxy-4-methylthiazol-5-yl)ethyl phosphate. Reaction R09977. No gene is listed for this step.
6) New starting compound: Aminoimidazole ribotide => 4-Amino-2-methyl-5-(phosphooxymethyl)pyrimidine. Aminoimidazole ribotide + S-Adenosyl-L-methionine <=> 4-Amino-2-methyl-5-(phosphooxymethyl)pyrimidine + 5'-Deoxyadenosine + L-Methionine + Formate + CO (R03472, EC 4.1.99.17). Catalysed by phosphomethylpyrimidine synthase: Thicy_1595.
7) 4-Amino-2-methyl-5-(phosphooxymethyl)pyrimidine => 4-Amino-5-hydroxymethyl-2-methylpyrimidine diphosphate. ATP + 4-Amino-2-methyl-5-(phosphooxymethyl)pyrimidine <=> ADP + 4-Amino-5-hydroxymethyl-2-methylpyrimidine diphosphate (R04509, EC 2.7.4.7). Catalysed by hydroxymethylpyrimidine/phosphomethylpyrimidine kinase: Thicy_1297.
8) 4-Amino-5-hydroxymethyl-2-methylpyrimidine diphosphate + 2-(2-Carboxy-4-methylthiazol-5-yl)ethyl phosphate => Thiamin monophosphate. 4-Amino-5-hydroxymethyl-2-methylpyrimidine diphosphate + 2-(2-Carboxy-4-methylthiazol-5-yl)ethyl phosphate <=> Thiamin monophosphate + Diphosphate + CO2 (R10712, EC 2.5.1.3). Catalysed by thiamine-phosphate pyrophosphorylase: Thicy_1296.
9) Thiamin monophosphate => Thiamin diphosphate. ATP + Thiamin monophosphate <=> ADP + Thiamin diphosphate (R00617, EC 2.7.4.16). Catalysed by thiamine-monophosphate kinase: Thicy_1035.

Reaction sequence 16 (genes listed for only part of it):
1) L-Aspartate => Iminoaspartate. L-Aspartate + Oxygen <=> Iminoaspartate + Hydrogen peroxide (R00481, EC 1.4.3.16). Catalysed by L-aspartate oxidase: Thicy_0890.
2) Iminoaspartate => Quinolinate. Reaction R04292. No gene is listed for this step.
3) Quinolinate => Nicotinate D-ribonucleotide. Nicotinate D-ribonucleotide + Diphosphate + CO2 <=> Quinolinate + 5-Phospho-alpha-D-ribose 1-diphosphate (R03348, EC 2.4.2.19). Catalysed by nicotinate-nucleotide pyrophosphorylase (carboxylating): Thicy_0694.
4) Nicotinate D-ribonucleotide => Deamino-NAD+. ATP + Nicotinate D-ribonucleotide <=> Diphosphate + Deamino-NAD+ (R03005, EC 2.7.7.18). Catalysed by nicotinate-nucleotide adenylyltransferase: Thicy_1382.
5) Deamino-NAD+ => NAD+. ATP + Deamino-NAD+ + L-Glutamine + H2O <=> AMP + Diphosphate + NAD+ + L-Glutamate (R00257, EC 6.3.5.1). Catalysed by NAD+ synthase (glutamine-hydrolysing): Thicy_1125.

Reaction sequence 17 (genes listed for only part of it):
1) L-Valine <=> 3-Methyl-2-oxobutanoic acid. L-Valine + 2-Oxoglutarate <=> 3-Methyl-2-oxobutanoic acid + L-Glutamate (R01214, EC 2.6.1.42). Catalysed by branched-chain amino acid aminotransferase: Thicy_1306.
2) 3-Methyl-2-oxobutanoic acid => 2-Dehydropantoate. 5,10-Methylenetetrahydrofolate + 3-Methyl-2-oxobutanoic acid + H2O <=> Tetrahydrofolate + 2-Dehydropantoate (R01226, EC 2.1.2.11). Catalysed by 3-methyl-2-oxobutanoate hydroxymethyltransferase: Thicy_1243.
3) 2-Dehydropantoate => (R)-Pantoate. Reaction R02472. No gene is listed for this step.
4) New starting compound: L-Aspartate => beta-Alanine. L-Aspartate <=> beta-Alanine + CO2 (R00489, EC 4.1.1.11). Catalysed by aspartate 1-decarboxylase: Thicy_1241.
5) (R)-Pantoate + beta-Alanine => Pantothenate. ATP + (R)-Pantoate + beta-Alanine <=> AMP + Diphosphate + Pantothenate (R02473, EC 6.3.2.1). Catalysed by pantoate--beta-alanine ligase: Thicy_1242.

Reaction sequence 18 (genes listed for only part of it):
1) Tetrahydrofolate => 5,10-Methylenetetrahydrofolate. 5,10-Methylenetetrahydrofolate + Glycine + H2O <=> Tetrahydrofolate + L-Serine (R00945, EC 2.1.2.1). Catalysed by glycine hydroxymethyltransferase: Thicy_1042.
2) 5,10-Methylenetetrahydrofolate <=> 5,10-Methenyltetrahydrofolate. 5,10-Methylenetetrahydrofolate + NADP+ <=> 5,10-Methenyltetrahydrofolate + NADPH (R01220, EC 1.5.1.5). Catalysed by methylenetetrahydrofolate dehydrogenase (NADP+) / methenyltetrahydrofolate cyclohydrolase: Thicy_0528.
3) 5,10-Methenyltetrahydrofolate <=> 10-Formyltetrahydrofolate. 5,10-Methenyltetrahydrofolate + H2O <=> 10-Formyltetrahydrofolate + H+ (R01655, EC 3.5.4.9). Catalysed by methylenetetrahydrofolate dehydrogenase (NADP+) / methenyltetrahydrofolate cyclohydrolase: Thicy_0528.
4) 10-Formyltetrahydrofolate => Tetrahydrofolate. Reaction R00943. No gene is listed for this step.

Reaction sequence 19 (genes listed for only part of it):
1) GTP => (8S)-3',8-Cyclo-7,8-dihydroguanosine 5'-triphosphate. Reaction R09394. No gene is listed for this step.
2) (8S)-3',8-Cyclo-7,8-dihydroguanosine 5'-triphosphate => Precursor Z. Reaction R11372. No gene is listed for this step.
3) Precursor Z => Molybdopterin. Precursor Z + 2 Thiocarboxy-[sulfur-carrier protein] <=> Molybdopterin + 2 Sulfur-carrier protein (R09395, EC 2.8.1.12). Catalysed by molybdopterin synthase catalytic subunit: Thicy_0008.
4) Molybdopterin => Adenylated molybdopterin. ATP + Molybdopterin <=> Diphosphate + Adenylated molybdopterin (R09726, EC 2.7.7.75). Catalysed by molybdopterin adenylyltransferase: Thicy_0438.
5) Adenylated molybdopterin => Molybdoenzyme molybdenum cofactor. Adenylated molybdopterin + Molybdate <=> Molybdoenzyme molybdenum cofactor + AMP + H2O (R09735, EC 2.10.1.1). Catalysed by molybdopterin molybdotransferase: Thicy_0009, Thicy_0787.

Further reactions:
- 1,4-Dihydroxy-2-naphthoate + all-trans-Polyprenyl diphosphate => Demethylmenaquinol. all-trans-Polyprenyl diphosphate + 1,4-Dihydroxy-2-naphthoate <=> Demethylmenaquinol + Diphosphate + CO2 (R10757, EC 2.5.1.74). Catalysed by 1,4-dihydroxy-2-naphthoate polyprenyltransferase: Thicy_0747.
- Demethylmenaquinol => Menaquinol. Demethylmenaquinol + S-Adenosyl-L-methionine <=> Menaquinol + S-Adenosyl-L-homocysteine (R09736, EC 2.1.1.163). Catalysed by demethylmenaquinone methyltransferase / 2-methoxy-6-polyprenyl-1,4-benzoquinol methylase: Thicy_0365.
- Cob(II)yrinate a,c diamide => Adenosyl cobyrinate a,c diamide. 2 ATP + 2 Cob(II)yrinate a,c diamide + [Reduced NADPH---hemoprotein reductase] <=> 2 Triphosphate + 2 Adenosyl cobyrinate a,c diamide + [Oxidized NADPH---hemoprotein reductase] (R12184, EC 2.5.1.17). Catalysed by cob(I)alamin adenosyltransferase: Thicy_0572.
- Coproporphyrin III => Fe-coproporphyrin III. Fe-coproporphyrin III + 2 H+ <=> Coproporphyrin III + Fe2+ (R11329, EC 4.99.1.9). Catalysed by protoporphyrin/coproporphyrin ferrochelatase: Thicy_1442.
- D-Glucose 1-phosphate => UDP-glucose. UTP + D-Glucose 1-phosphate <=> Diphosphate + UDP-glucose (R00289, EC 2.7.7.9). Catalysed by UTP--glucose-1-phosphate uridylyltransferase: Thicy_0222.
- UDP-glucose => UDP-glucuronate. UDP-glucose + H2O + 2 NAD+ <=> UDP-glucuronate + 2 NADH + 2 H+ (R00286, EC 1.1.1.22). Catalysed by UDPglucose 6-dehydrogenase: Thicy_0224.
- 8-Amino-7-(carboxyamino)nonanoate => Dethiobiotin. 8-Amino-7-(carboxyamino)nonanoate + ATP <=> Dethiobiotin + ADP + Orthophosphate (R12934, EC 6.3.3.3). Catalysed by dethiobiotin synthetase: Thicy_0095.
- 4-Amino-4-deoxychorismate => 4-Aminobenzoate. 4-Amino-4-deoxychorismate <=> 4-Aminobenzoate + Pyruvate (R05553, EC 4.1.3.38). Catalysed by 4-amino-4-deoxychorismate lyase: Thicy_1139.
- GTP => 7,8-Dihydroneopterin 3'-triphosphate. GTP + H2O <=> 7,8-Dihydroneopterin 3'-triphosphate + Formate (R00424, EC 3.5.4.16). Catalysed by GTP cyclohydrolase IB: Thicy_0338.
- 7,8-Dihydroneopterin 3'-triphosphate => 6-Pyruvoyltetrahydropterin. 7,8-Dihydroneopterin 3'-triphosphate <=> 6-Pyruvoyltetrahydropterin + Triphosphate (R04286, EC 4.2.3.12). Catalysed by 6-pyruvoyltetrahydropterin/6-carboxytetrahydropterin synthase: Thicy_1030.
- 4-Methyl-5-(2-phosphooxyethyl)thiazole + 4-Amino-5-hydroxymethyl-2-methylpyrimidine diphosphate => Thiamin monophosphate. 4-Amino-5-hydroxymethyl-2-methylpyrimidine diphosphate + 4-Methyl-5-(2-phosphooxyethyl)thiazole <=> Diphosphate + Thiamin monophosphate (R03223, EC 2.5.1.3). Catalysed by thiamine-phosphate pyrophosphorylase: Thicy_1296.
- NAD+ => NADP+. ATP + NAD+ <=> ADP + NADP+ (R00104, EC 2.7.1.23). Catalysed by NAD+ kinase: Thicy_1059.
- Dihydrofolate <=> Folate. Dihydrofolate + NAD+ <=> Folate + NADH + H+ (R02235, EC 1.5.1.3). Catalysed by dihydrofolate reductase: Thicy_0316.
- Folate => Tetrahydrofolate. Tetrahydrofolate + 2 NAD+ <=> Folate + 2 NADH + 2 H+ (R00937, EC 1.5.1.3). Catalysed by dihydrofolate reductase: Thicy_0316.
- Tetrahydrofolate <=> THF-L-glutamate. ATP + Tetrahydrofolate + L-Glutamate <=> ADP + Orthophosphate + THF-L-glutamate (R00942, EC 6.3.2.17). Catalysed by dihydrofolate synthase / folylpolyglutamate synthase: Thicy_0626.
- Folate => Tetrahydrofolate. Tetrahydrofolate + 2 NADP+ <=> Folate + 2 NADPH + 2 H+ (R00940, EC 1.5.1.3). Catalysed by dihydrofolate reductase: Thicy_0316.
- Dihydrofolate <=> Folate. Dihydrofolate + NADP+ <=> Folate + NADPH + H+ (R02236, EC 1.5.1.3). Catalysed by dihydrofolate reductase: Thicy_0316.
- 4-Amino-5-hydroxymethyl-2-methylpyrimidine => 4-Amino-2-methyl-5-(phosphooxymethyl)pyrimidine. ATP + 4-Amino-5-hydroxymethyl-2-methylpyrimidine <=> ADP + 4-Amino-2-methyl-5-(phosphooxymethyl)pyrimidine (R03471, EC 2.7.1.49). Catalysed by hydroxymethylpyrimidine/phosphomethylpyrimidine kinase: Thicy_1297.
- Enzyme N6-(dihydrolipoyl)lysine <=> Enzyme N6-(lipoyl)lysine. Enzyme N6-(dihydrolipoyl)lysine + NAD+ <=> Enzyme N6-(lipoyl)lysine + NADH + H+ (R07618, EC 1.8.1.4). Catalysed by dihydrolipoyl dehydrogenase: Thicy_0701, Thicy_1236.
- L-Methionine => S-Adenosyl-L-methionine. Orthophosphate + Diphosphate + S-Adenosyl-L-methionine <=> ATP + L-Methionine + H2O (R00177, EC 2.5.1.6). Catalysed by S-adenosylmethionine synthetase: Thicy_1332.
- Cob(I)alamin => Cobamide coenzyme. ATP + Cob(I)alamin <=> Triphosphate + Cobamide coenzyme (R01492, EC 2.5.1.17). Catalysed by cob(I)alamin adenosyltransferase: Thicy_0572.
- 5,6,7,8-Tetrahydromethanopterin => Tetrahydrosarcinapterin. ATP + 5,6,7,8-Tetrahydromethanopterin + L-Glutamate <=> ADP + Orthophosphate + Tetrahydrosarcinapterin (R09594, EC 6.3.2.33). Catalysed by tetrahydromethanopterin:alpha-L-glutamate ligase: Thicy_0311.
- 7,8-Dihydrobiopterin => Tetrahydrobiopterin. Tetrahydrobiopterin + NADP+ <=> 7,8-Dihydrobiopterin + NADPH + H+ (R11765, EC 1.5.1.3). Catalysed by dihydrofolate reductase: Thicy_0316.
- THF-polyglutamate <=> THF-polyglutamate. ATP + THF-polyglutamate(n) + L-Glutamate <=> ADP + Orthophosphate + THF-polyglutamate(n+1) (R04241, EC 6.3.2.17). Catalysed by dihydrofolate synthase / folylpolyglutamate synthase: Thicy_0626.

Name of this pathway: Biosynthesis of cofactors - Thiomicrospira cyclica
KEGG pathway tcy01240
Class: Pathway map

Modules complete in this genome:
- Adenine ribonucleotide biosynthesis, IMP => ADP,ATP (M00049)
- Pyrimidine ribonucleotide biosynthesis, UMP => UDP/UTP,CDP/CTP (M00052)
- Glutathione biosynthesis, glutamate => glutathione (M00118)
- Coenzyme A biosynthesis, pantothenate => CoA (M00120)
- Heme biosynthesis, plants and bacteria, glutamate => heme (M00121)
- Biotin biosynthesis, pimeloyl-ACP/CoA => biotin (M00123)
- Pimeloyl-ACP biosynthesis, BioC-BioH pathway, malonyl-ACP => pimeloyl-ACP (M00572)
- Siroheme biosynthesis, glutamyl-tRNA => siroheme (M00846)
- Lipoic acid biosynthesis, plants and bacteria, octanoyl-ACP => dihydrolipoyl-E2/H (M00881)
